One subsystem of Gut microbiome atlas model msp_0574c, a genome-scale metabolic model of Fusobacterium necrophorum (metagenomic species pangenome msp_0574c): 6 reactions.
The model file names no subsystems; reactions are grouped by the subsystem or pathway that their identifiers have in BiGG, VMH, KEGG or MetaCyc, so a group may be only a fragment of its pathway.

reaction | equation | compartment | EC | gene rule | PMID
L-Phenylalanine:2-oxoglutarate aminotransferase | 2-Oxoglutarate + L-Phenylalanine <=> L-Glutamate + Phenylpyruvate | cytosol | 2.6.1.1, 2.6.1.1, 2.6.1.9, 2.6.1.5, 2.6.1.57, 2.6.1.58, 2.6.1.9 | - | -
S-Adenosyl-L-methionine:caffeoyl-CoA 3-O-methyltransferase | S-Adenosyl-L-methionine + Caffeoyl-CoA => S-Adenosyl-homocysteine + H+ + Feruloyl-CoA | cytosol | 2.1.1.104 | - | -
2-phenylacetamide amidohydrolase | H2O + H+ + 2-Phenylacetamide <=> NH3 + PACT | cytosol | 3.5.1.4 | - | -
Phenylacetate:CoA ligase | ATP + CoA + PACT => PPi + AMP + Phenylacetyl-CoA | cytosol | 6.2.1.30 | - | -
(S)-3-hydroxyacyl-CoA:NAD+ oxidoreductase | NADH + H+ + 3-Oxoadipyl-CoA => NAD + (3S)-3-Hydroxyadipyl-CoA | cytosol | 1.1.1.35 | - | -
(3S)-3-hydroxyacyl-CoA hydro-lyase | H2O + 5-Carboxy-2-pentenoyl-CoA => (3S)-3-Hydroxyadipyl-CoA | cytosol | 4.2.1.17 | - | -

Subsystem: Phenylalanine metabolism